Glycosaminoglycan biosynthesis, chondroitin sulfate backbone in an organism or community that the file does not name
Subsystem of kegg_model (ArnaudBelcour/kegg2bipartitegraph), a genome-scale metabolic model of an organism or community that the file does not name. It holds 3 reactions and 5 genes.

reaction | equation | compartment | EC | gene rule | PMID
R05929 | UDP-N-acetyl-D-galactosamine + (Gal)2 (GlcA)1 (Xyl)1 (Ser)1 => UDP + (Gal)2 (GalNAc)1 (GlcA)1 (Xyl)1 (Ser)1 | cytosol | - | K00746 | -
R05931 | UDP-D-glucuronate + (Gal)2 (GalNAc)1 (GlcA)1 (Xyl)1 (Ser)1 => UDP + (Gal)2 (GalNAc)1 (GlcA)2 (Xyl)1 (Ser)1 | cytosol | - | K00747 or K03419 or K13499 or K13500 | -
R05932 | UDP-N-acetyl-D-galactosamine + (Gal)2 (GalNAc)1 (GlcA)2 (Xyl)1 (Ser)1 => UDP + (Gal)2 (GalNAc)2 (GlcA)2 (Xyl)1 (Ser)1 | cytosol | - | K00747 or K13499 or K13500 | -

Genes: K00747, K03419, K13499, K13500, K00746